Peptidoglycan biosynthesis - Rhizobium etli bv. mimosae IE4771
KEGG pathway rei00550
Organism: Rhizobium etli bv. mimosae IE4771 (Prokaryotes > Bacteria > Alphaproteobacteria > Rhizobium)
Genes are placed on KEGG's reference pathway by orthology. The organism may not use every step.
Class: Metabolism > Glycan biosynthesis and metabolism

Reactions:
  UDP-N-acetyl-alpha-D-glucosamine => UDP-N-acetyl-3-(1-carboxyvinyl)-D-glucosamine. Phosphoenolpyruvate + UDP-N-acetyl-alpha-D-glucosamine <=> UDP-N-acetyl-3-(1-carboxyvinyl)-D-glucosamine + Orthophosphate (R00660, EC 2.5.1.7). Catalysed by UDP-N-acetylglucosamine 1-carboxyvinyltransferase: murA (IE4771_CH00646).
  UDP-N-acetyl-3-(1-carboxyvinyl)-D-glucosamine => UDP-N-acetylmuramate. UDP-N-acetylmuramate + NAD+ <=> UDP-N-acetyl-3-(1-carboxyvinyl)-D-glucosamine + NADH + H+ (R03191, EC 1.3.1.98). Catalysed by UDP-N-acetylmuramate dehydrogenase: murB (IE4771_CH03108).
  UDP-N-acetylmuramate => UDP-N-acetylmuramoyl-L-alanine. ATP + UDP-N-acetylmuramate + L-Alanine <=> ADP + Orthophosphate + UDP-N-acetylmuramoyl-L-alanine (R03193, EC 6.3.2.8). Catalysed by UDP-N-acetylmuramate--alanine ligase: murC (IE4771_CH03109).
  UDP-N-acetylmuramoyl-L-alanine => UDP-N-acetylmuramoyl-L-alanyl-D-glutamate. ATP + UDP-N-acetylmuramoyl-L-alanine + D-Glutamate <=> ADP + Orthophosphate + UDP-N-acetylmuramoyl-L-alanyl-D-glutamate (R02783, EC 6.3.2.9). Catalysed by UDP-N-acetylmuramoylalanine--D-glutamate ligase: murD (IE4771_CH03112).
  UDP-N-acetylmuramoyl-L-alanyl-gamma-D-glutamyl-L-lysine + D-Alanyl-D-alanine => UDPMurNAc(oyl-L-Ala-D-gamma-Glu-L-Lys-D-Ala-D-Ala). ATP + UDP-N-acetylmuramoyl-L-alanyl-gamma-D-glutamyl-L-lysine + D-Alanyl-D-alanine <=> ADP + Orthophosphate + UDPMurNAc(oyl-L-Ala-D-gamma-Glu-L-Lys-D-Ala-D-Ala) (R04573, EC 6.3.2.10). Catalysed by UDP-N-acetylmuramoyl-tripeptide--D-alanyl-D-alanine ligase: murF (IE4771_CH03114).
  UDPMurNAc(oyl-L-Ala-D-gamma-Glu-L-Lys-D-Ala-D-Ala) + di-trans,poly-cis-Undecaprenyl phosphate => MurAc(oyl-L-Ala-D-gamma-Glu-L-Lys-D-Ala-D-Ala)-diphospho-undecaprenol. UDPMurNAc(oyl-L-Ala-D-gamma-Glu-L-Lys-D-Ala-D-Ala) + di-trans,poly-cis-Undecaprenyl phosphate <=> UMP + MurAc(oyl-L-Ala-D-gamma-Glu-L-Lys-D-Ala-D-Ala)-diphospho-undecaprenol (R05629, EC 2.7.8.13). Catalysed by phospho-N-acetylmuramoyl-pentapeptide-transferase: mraY (IE4771_CH03113).
  MurAc(oyl-L-Ala-D-gamma-Glu-L-Lys-D-Ala-D-Ala)-diphospho-undecaprenol => Undecaprenyl-diphospho-N-acetylmuramoyl-(N-acetylglucosamine)-L-alanyl-gamma-D-glutamyl-L-lysyl-D-alanyl-D-alanine. MurAc(oyl-L-Ala-D-gamma-Glu-L-Lys-D-Ala-D-Ala)-diphospho-undecaprenol + UDP-N-acetyl-alpha-D-glucosamine <=> Undecaprenyl-diphospho-N-acetylmuramoyl-(N-acetylglucosamine)-L-alanyl-gamma-D-glutamyl-L-lysyl-D-alanyl-D-alanine + UDP (R05662, EC 2.4.1.227). Catalysed by UDP-N-acetylglucosamine--N-acetylmuramyl-(pentapeptide) pyrophosphoryl-undecaprenol N-acetylglucosamine transferase: murG (IE4771_CH03110).
  UDP-N-acetylmuramoyl-L-alanyl-D-glutamate => UDP-N-acetylmuramoyl-L-alanyl-gamma-D-glutamyl-meso-2,6-diaminopimelate. ATP + UDP-N-acetylmuramoyl-L-alanyl-D-glutamate + meso-2,6-Diaminoheptanedioate <=> ADP + Orthophosphate + UDP-N-acetylmuramoyl-L-alanyl-gamma-D-glutamyl-meso-2,6-diaminopimelate (R02788, EC 6.3.2.13). Catalysed by UDP-N-acetylmuramoyl-L-alanyl-D-glutamate--2,6-diaminopimelate ligase: murE (IE4771_CH03115).
  UDP-N-acetylmuramoyl-L-alanyl-gamma-D-glutamyl-meso-2,6-diaminopimelate + D-Alanyl-D-alanine => UDP-N-acetylmuramoyl-L-alanyl-D-glutamyl-6-carboxy-L-lysyl-D-alanyl-D-alanine. ATP + UDP-N-acetylmuramoyl-L-alanyl-gamma-D-glutamyl-meso-2,6-diaminopimelate + D-Alanyl-D-alanine <=> ADP + Orthophosphate + UDP-N-acetylmuramoyl-L-alanyl-D-glutamyl-6-carboxy-L-lysyl-D-alanyl-D-alanine (R04617, EC 6.3.2.10). Catalysed by UDP-N-acetylmuramoyl-tripeptide--D-alanyl-D-alanine ligase: murF.
  UDP-N-acetylmuramoyl-L-alanyl-D-glutamyl-6-carboxy-L-lysyl-D-alanyl-D-alanine + di-trans,poly-cis-Undecaprenyl phosphate => Undecaprenyl-diphospho-N-acetylmuramoyl-L-alanyl-D-glutamyl-meso-2,6-diaminopimeloyl-D-alanyl-D-alanine. UDP-N-acetylmuramoyl-L-alanyl-D-glutamyl-6-carboxy-L-lysyl-D-alanyl-D-alanine + di-trans,poly-cis-Undecaprenyl phosphate <=> UMP + Undecaprenyl-diphospho-N-acetylmuramoyl-L-alanyl-D-glutamyl-meso-2,6-diaminopimeloyl-D-alanyl-D-alanine (R05630, EC 2.7.8.13). Catalysed by phospho-N-acetylmuramoyl-pentapeptide-transferase: mraY.
  Undecaprenyl-diphospho-N-acetylmuramoyl-L-alanyl-D-glutamyl-meso-2,6-diaminopimeloyl-D-alanyl-D-alanine => Undecaprenyl-diphospho-N-acetylmuramoyl-(N-acetylglucosamine)-L-alanyl-D-glutamyl-meso-2,6-diaminopimeloyl-D-alanyl-D-alanine. Undecaprenyl-diphospho-N-acetylmuramoyl-L-alanyl-D-glutamyl-meso-2,6-diaminopimeloyl-D-alanyl-D-alanine + UDP-N-acetyl-alpha-D-glucosamine <=> Undecaprenyl-diphospho-N-acetylmuramoyl-(N-acetylglucosamine)-L-alanyl-D-glutamyl-meso-2,6-diaminopimeloyl-D-alanyl-D-alanine + UDP (R05032, EC 2.4.1.227). Catalysed by UDP-N-acetylglucosamine--N-acetylmuramyl-(pentapeptide) pyrophosphoryl-undecaprenol N-acetylglucosamine transferase: murG.
  UDP-N-acetyl-3-(1-carboxyvinyl)-D-glucosamine => UDP-N-acetylmuramate. UDP-N-acetylmuramate + NADP+ <=> UDP-N-acetyl-3-(1-carboxyvinyl)-D-glucosamine + NADPH + H+ (R03192, EC 1.3.1.98). Catalysed by UDP-N-acetylmuramate dehydrogenase: murB.
  D-Alanine <=> D-Alanyl-D-alanine. ATP + 2 D-Alanine <=> ADP + Orthophosphate + D-Alanyl-D-alanine (R01150, EC 6.3.2.4). Catalysed by D-alanine-D-alanine ligase: ddlA (IE4771_CH02598), ddl (IE4771_CH03106).
  trans,trans-Farnesyl diphosphate => di-trans,poly-cis-Undecaprenyl diphosphate. trans,trans-Farnesyl diphosphate + 8 Isopentenyl diphosphate <=> di-trans,poly-cis-Undecaprenyl diphosphate + 8 Diphosphate (R06447, EC 2.5.1.31). Catalysed by undecaprenyl diphosphate synthase: uppS (IE4771_CH02048).
  di-trans,poly-cis-Undecaprenyl diphosphate => di-trans,poly-cis-Undecaprenyl phosphate. di-trans,poly-cis-Undecaprenyl diphosphate + H2O <=> di-trans,poly-cis-Undecaprenyl phosphate + Orthophosphate (R05627, EC 3.6.1.27). Catalysed by undecaprenyl-diphosphatase: uppP (IE4771_CH00333); undecaprenyl-diphosphatase: IE4771_PC00083.

Other genes on the map:
  mtgA (IE4771_CH04348): monofunctional biosynthetic peptidoglycan transglycosylase [K03814; EC 2.4.99.28]
  IE4771_CH00163: penicillin binding protein 1A [K05366; EC 2.4.99.28, 3.4.16.4]
  IE4771_CH01346: penicillin binding protein 1A [K05366; EC 2.4.99.28, 3.4.16.4]
  mrcA (IE4771_CH01704): penicillin-binding protein 1A [K05366; EC 2.4.99.28, 3.4.16.4]
  IE4771_CH01186: penicillin binding protein 1A [K05366; EC 2.4.99.28, 3.4.16.4]
  IE4771_PC00010: penicillin-binding protein 1C [K05367; EC 2.4.99.28]
  IE4771_CH03116: cell division FtsI/penicillin-binding protein [K03587; EC 3.4.16.4]
  IE4771_CH02261: serine-type D-Ala-D-Ala carboxypeptidase protein [K07258; EC 3.4.16.4]
  IE4771_CH02474: serine-type D-Ala-D-Ala carboxypeptidase protein [K07258; EC 3.4.16.4]
  IE4771_CH00996: serine-type D-Ala-D-Ala carboxypeptidase protein [K07258; EC 3.4.16.4]
